One subsystem of Lactobacillus plantarum strain CIF17AN8 (Tjmoutinho/Lactobacillus), a genome-scale metabolic model of Lactiplantibacillus plantarum: 13 reactions and 19 genes.
The model file names no subsystems; reactions are grouped by the subsystem or pathway that their identifiers have in BiGG, VMH, KEGG or MetaCyc, so a group may be only a fragment of its pathway.

- ATP + D-Ribose ⇌ ADP + H+ + ribose-5-phosphate in the cytosol. ATP:D-ribose 5-phosphotransferase (EC 2.7.1.15), encoded by 1590_._347_._peg_._2661 or 1590_._347_._peg_._935.
- ATP + ribose-5-phosphate ⇌ AMP + H+ + PRPP in the cytosol. ATP:D-ribose-5-phosphate diphosphotransferase (EC 2.7.6.1), encoded by 1590_._347_._peg_._1796 or 1590_._347_._peg_._2040.
- Glyceraldehyde3-phosphate + Sedoheptulose7-phosphate ⇌ ribose-5-phosphate + D-Xylulose5-phosphate in the cytosol. Sedoheptulose-7-phosphate:D-glyceraldehyde-3-phosphate glycolaldehyde transferase (EC 2.2.1.1), encoded by 1590_._347_._peg_._1918 or 1590_._347_._peg_._968.
- Ribose 1-phosphate ⇌ ribose-5-phosphate in the cytosol. D-Ribose 1,5-phosphomutase (EC 5.4.2.2, 5.4.2.7), encoded by 1590_._347_._peg_._2935 or 1590_._347_._peg_._860 or 1590_._347_._peg_._887.
- D-Ribulose5-phosphate ⇌ D-Xylulose5-phosphate in the cytosol. D-Ribulose-5-phosphate 3-epimerase (EC 5.1.3.1), encoded by 1590_._347_._peg_._62.
- Phosphate + D-Xylulose5-phosphate → H2O + Glyceraldehyde3-phosphate + Acetylphosphate in the cytosol. D-Xylulose 5-phosphate D-glyceraldehyde-3-phosphate-lyase (adding phosphate; acetyl-phosphate-forming) (EC 4.1.2.22, 4.1.2.9), encoded by 1590_._347_._peg_._1555 or 1590_._347_._peg_._956.
- Glyceraldehyde3-phosphate + Sedoheptulose7-phosphate ⇌ D-fructose-6-phosphate + D-Erythrose4-phosphate in the cytosol. sedoheptulose-7-phosphate:D-glyceraldehyde-3-phosphate glyceronetransferase (EC 2.2.1.2), encoded by 1590_._347_._peg_._967.
- ATP + 2-keto-3-deoxygluconate ⇌ ADP + H+ + 2-Keto-3-deoxy-6-phosphogluconate in the cytosol. ATP:2-dehydro-3-deoxy-D-gluconate 6-phosphotransferase (EC 2.7.1.178, 2.7.1.45), encoded by 1590_._347_._peg_._832.
- ADP + H+ + deoxyribose-5-phosphate ⇌ ATP + Thyminose in the cytosol. Deoxyribokinase (EC 2.7.1.15), encoded by 1590_._347_._peg_._2661 or 1590_._347_._peg_._935.
- ATP + GLCN ⇌ ADP + H+ + 6-Phospho-D-gluconate in the cytosol. ATP:D-Gluconate 6-phosphotransferase (EC 2.7.1.12), encoded by 1590_._347_._peg_._2195 or 1590_._347_._peg_._2195.
- NADP + 6-Phospho-D-gluconate → NADPH + CO2 + D-Ribulose5-phosphate in the cytosol. 6-Phospho-D-gluconate:NADP+ 2-oxidoreductase (decarboxylating) (EC 1.1.1.351, 1.1.1.44), encoded by 1590_._347_._peg_._140 or 1590_._347_._peg_._2194.
- NADP + beta-D-Glucose 6-phosphate ⇌ NADPH + H+ + 6-phospho-D-glucono-1-5-lactone in the cytosol. beta-D-Glucose-6-phosphate:NADP+ 1-oxoreductase (EC 1.1.1.49), encoded by 1590_._347_._peg_._1536.
- H2O + 6-phospho-D-glucono-1-5-lactone → H+ + 6-Phospho-D-gluconate in the cytosol. 6-Phospho-D-glucono-1,5-lactone lactonohydrolase (EC 3.1.1.31), encoded by 1590_._347_._peg_._1752.

Subsystem: Pentose phosphate pathway